GCA_900537995.1 (dienerlab/2026_strain_course): acetylene degradation
Organism: an organism or community that the file does not name
21 reactions and 5 genes.

1. acetyl-CoA:phosphate acetyltransferase (rxn00173_c0), EC 2.3.1.8
   Phosphate + Acetyl-CoA <=> CoA + Acetylphosphate  (cytosol)
   Genes: LR027880_1_141
   KEGG R00230; MetaNetX MNXR103319

2. ATP:acetate phosphotransferase (rxn00225_c0), EC 2.7.2.1
   ATP + Acetate <=> ADP + Acetylphosphate  (cytosol)
   Genes: LR027880_1_3042
   KEGG R00315; MetaNetX MNXR95269

3. Ethanol:NAD+ oxidoreductase (rxn00543_c0), EC 1.1.1.1
   NAD + Ethanol <=> H+ + NADH + Acetaldehyde  (cytosol)
   Genes: LR027880_1_1262 or LR027880_1_784
   KEGG R00754; MetaNetX MNXR95725

4. Glycerol:NAD+ oxidoreductase (rxn00763_c0), EC 1.1.1.21
   NAD + Glycerol <=> H+ + NADH + D-Glyceraldehyde  (cytosol)
   Genes: LR027880_1_1262 or LR027880_1_3381 or LR027880_1_784
   KEGG R01036; MetaNetX MNXR95709

5. ATP:propanoate phosphotransferase (rxn00985_c0), EC 2.7.2.15, 2.7.2.1
   ATP + Propionate <=> ADP + Propionyl phosphate  (cytosol)
   Genes: LR027880_1_3042
   KEGG R01353; MetaNetX MNXR106946

6. Retinol:NAD+ oxidoreductase (rxn01530_c0), EC 1.1.1.1
   NAD + Retinol <=> H+ + NADH + Retinal  (cytosol)
   Genes: LR027880_1_1262 or LR027880_1_784
   KEGG R02124; MetaNetX MNXR103439

7. (R)-Mevalonate:NAD+ oxidoreductase (rxn01608_c0), EC 1.1.1.1
   NADH + Mevaldate => NAD + Mevalonic acid  (cytosol)
   Genes: LR027880_1_1262 or LR027880_1_784
   KEGG R02246; MetaNetX MNXR107403

8. Propane-1,3-diol:NAD+ 1-oxidoreductase (rxn01710_c0), EC 1.1.1.1
   H+ + NADH + Propanal <=> NAD + Optal  (cytosol)
   Genes: LR027880_1_1262 or LR027880_1_784
   KEGG R02377; MetaNetX MNXR95727

9. Phenylethylalcohol:NAD+ oxidoreductase (rxn01902_c0), EC 1.1.1.1
   NAD + 2-phenylethanol <=> H+ + NADH + alpha-Tolualdehyde  (cytosol)
   Genes: LR027880_1_1262 or LR027880_1_784
   KEGG R02611; MetaNetX MNXR95722

10. 4-Hydroxyphenylethanol:NAD+ oxidoreductase (rxn02996_c0), EC 1.1.1.1
   NAD + Tyrosol <=> H+ + NADH + 4-Hydroxyphenylacetaldehyde  (cytosol)
   Genes: LR027880_1_1262 or LR027880_1_784
   KEGG R04304; MetaNetX MNXR108795

11. rxn03282 (rxn03282_c0), EC 1.1.1.1
   NAD + 5beta-Cholestane-3alpha,7alpha,26-triol <=> H+ + NADH + 3alpha,7alpha-Dihydroxy-5beta-cholestan-26-al  (cytosol)
   Genes: LR027880_1_1262 or LR027880_1_784
   KEGG R04805; MetaNetX MNXR109129

12. 3,4-Dihydroxyphenylethyleneglycol:NAD+ oxidoreductase (rxn03333_c0), EC 1.1.1.1
   NAD + 3,4-Dihydroxyphenylethyleneglycol <=> H+ + NADH + 3,4-Dihydroxymandelaldehyde  (cytosol)
   Genes: LR027880_1_1262 or LR027880_1_784
   KEGG R04880; MetaNetX MNXR94833

13. 3-Methylbutanol:NAD(P) oxidoreductase (rxn03955_c0), EC 1.1.1.1
   NAD + Isoamyl alcohol <=> H+ + NADH + 3-Methylbutanal  (cytosol)
   Genes: LR027880_1_1262 or LR027880_1_784
   MetaNetX MNXR95720

14. 1-hydroxymethylnaphthalene:NAD+ oxidoreductase (rxn04726_c0), EC 1.1.1.1
   NAD + 1-Naphthalenemethanol <=> H+ + NADH + 1-Naphthaldehyde  (cytosol)
   Genes: LR027880_1_1262 or LR027880_1_784
   KEGG R06917; MetaNetX MNXR110642

15. (2-naphthyl)methanol:NAD+ oxidoreductase (rxn04736_c0), EC 1.1.1.1
   NAD + (2-Naphthyl)methanol <=> H+ + NADH + 2-Naphthaldehyde  (cytosol)
   Genes: LR027880_1_1262 or LR027880_1_784
   KEGG R06927; MetaNetX MNXR110652

16. Trichloroethanol:NAD+ oxidoreductase (rxn04908_c0), EC 1.1.1.1
   H+ + NADH + Chloral hydrate => H2O + NAD + Trichloroethanol  (cytosol)
   Genes: LR027880_1_1262 or LR027880_1_784
   KEGG R07105; MetaNetX MNXR110813

17. alcophosphamide:NAD+ oxidoreductase (rxn11809_c0), EC 1.1.1.1
   H+ + NADH + Aldophosphamide <=> NAD + Alcophosphamide  (cytosol)
   Genes: LR027880_1_1262 or LR027880_1_784
   KEGG R08281; MetaNetX MNXR111836

18. 2-phenyl-1,3-propanediol monocarbamate:NAD+ oxidoreductase (rxn11834_c0), EC 1.1.1.1
   NAD + 2-Phenyl-1,3-propanediol monocarbamate <=> H+ + NADH + 3-Carbamoyl-2-phenylpropionaldehyde  (cytosol)
   Genes: LR027880_1_1262 or LR027880_1_784
   KEGG R08306; MetaNetX MNXR111858

19. 4-hydroxy-5-phenyltetrahydro-1,3-oxazin-2-one:NAD+ oxidoreductase (rxn11838_c0), EC 1.1.1.1
   NAD + 4-Hydroxy-5-phenyltetrahydro-1,3-oxazin-2-one <=> H+ + NADH + 5-Phenyl-1,3-oxazinane-2,4-dione  (cytosol)
   Genes: LR027880_1_1262 or LR027880_1_784
   KEGG R08310; MetaNetX MNXR111862

20. trans-3-Chloro-2-propene-1-ol:NAD+ oxidoreductase (rxn14054_c0), EC 1.1.1.1
   NAD + trans-3-Chloro-2-propene-1-ol <=> H+ + NADH + 3-Chloroallyl aldehyde  (cytosol)
   Genes: LR027880_1_1262 or LR027880_1_784
   KEGG R05233; MetaNetX MNXR109409

21. cis-3-Chloro-2-propene-1-ol:NAD+ oxidoreductase (rxn14089_c0), EC 1.1.1.1
   NAD + cis-3-Chloro-2-propene-1-ol <=> H+ + NADH + cis-3-Chloroallyl aldehyde  (cytosol)
   Genes: LR027880_1_1262 or LR027880_1_784
   KEGG R05234; MetaNetX MNXR109410

Genes: LR027880_1_141, LR027880_1_3042, LR027880_1_1262, LR027880_1_784, LR027880_1_3381